Fatty acid oxidation in Paenibacillus sp GM2
Subsystem of AGORA2 Paenibacillus sp GM2, a genome-scale metabolic model of Paenibacillus sp GM2, version 2.01. It holds 8 reactions and 6 genes.
Reactions are grouped by the subsystem they have in other AGORA2 strains.

reaction | equation | compartment | EC | gene rule | PMID
ACACT2r: acetyl-CoA C-acyltransferase (butanoyl-CoA) (r) | Acetyl-CoA + Butanoyl-CoA <=> 3-Oxohexanoyl-CoA + CoA | cytoplasm | 2.3.1.16 | BN1360_RS16965 | -
ACACT3r: acetyl-CoA C-acyltransferase (hexanoyl-CoA) (r) | Acetyl-CoA + Hexanoyl-CoA (n-C6:0CoA) <=> 3-Oxooctanoyl-CoA + CoA | cytoplasm | 2.3.1.16 | BN1360_RS16965 | -
ACACT4r: acetyl-CoA C-acyltransferase (octanoyl-CoA) (r) | Acetyl-CoA + Octanoyl-CoA (n-C8:0CoA) <=> 3-Oxodecanoyl-CoA + CoA | cytoplasm | 2.3.1.16 | BN1360_RS16965 | -
ACACT5r: acetyl-CoA C-acyltransferase (decanoyl-CoA) (r) | Acetyl-CoA + Decanoyl-CoA (n-C10:0CoA) <=> 3-Oxododecanoyl-CoA + CoA | cytoplasm | 2.3.1.16 | BN1360_RS16965 | -
ACACT7r: acetyl-CoA C-acyltransferase (tetradecanoyl-CoA) (r) | Acetyl-CoA + Tetradecanoyl-CoA (n-C14:0CoA) <=> 3-oxopalmitoyl-CoA(4-) + CoA | cytoplasm | 2.3.1.16 | BN1360_RS16965 | -
ACCOAC: Acetyl Coenzyme A Carboxylase | Acetyl-CoA + ATP + Bicarbonate => ADP + H+ + Malonyl-CoA + phosphate | cytoplasm | 6.4.1.2 | BN1360_RS13050 or BN1360_RS13045 | -
MCOATA: Malonyl Coenzyme A-Acp Transacylase | acyl carrier protein + Malonyl-CoA <=> CoA + Malonyl-[acyl-carrier protein] | cytoplasm | 2.3.1.85 | BN1360_RS11625 or BN1360_RS14885 or BN1360_RS14895 | -
ACOATA: Acetyl Coenzyme A Acp Transacylase | acyl carrier protein + Acetyl-CoA <=> Acetyl-ACP + CoA | cytoplasm | 2.3.1.38 | BN1360_RS14895 | -

Genes: BN1360_RS16965, BN1360_RS13050, BN1360_RS13045, BN1360_RS14895, BN1360_RS11625, BN1360_RS14885